Coenzyme A Biosynthesis in Shewanella sediminis
Subsystem of Shewanella_sediminis_HAW-EB3_SEED_model (yw595/SEED), a genome-scale metabolic model of Shewanella sediminis. It holds 8 reactions and 7 genes.

reaction | equation | compartment | EC | gene rule | PMID
rxn00912: 5,10-Methylenetetrahydrofolate:3-methyl-2-oxobutanoate | H2O + 3-Methyl-2-oxobutanoate + 5-10-Methylenetetrahydrofolate ⇌ Tetrahydrofolate + 2-Dehydropantoate | cytosol | 2.1.2.11 | peg.3473 | -
rxn01790: (R)-Pantoate:NADP+ 2-oxidoreductase | NADP + Pantoate ⇌ NADPH + H+ + 2-Dehydropantoate | cytosol | 1.1.1.169 | (peg.3051) or (peg.3721) | -
rxn01791: (R)-Pantoate:beta-alanine ligase (AMP-forming) | ATP + beta-Alanine + Pantoate → PPi + AMP + PAN | cytosol | 6.3.2.1 | peg.3474 | -
rxn12510: ATP:pantothenate 4'-phosphotransferase | ATP + PAN ⇌ ADP + 4-phosphopantothenate | cytosol | 2.7.1.33 | peg.3879 | -
rxn09177: phosphopantothenate-cysteine ligase | CTP + L-Cysteine + 4-phosphopantothenate → PPi + CMP + (R)-4'-Phosphopantothenoyl-L-cysteine | cytosol | 6.3.2.5 | peg.338 | -
rxn02341: N-[(R)-4'-Phosphopantothenoyl]-L-cysteine carboxy-lyase | H+ + (R)-4'-Phosphopantothenoyl-L-cysteine → CO2 + Phosphopantetheine | cytosol | 4.1.1.36 | peg.338 | -
rxn02175: ATP:pantetheine-4'-phosphate adenylyltransferase | ATP + Phosphopantetheine ⇌ PPi + Dephospho-CoA | cytosol | 2.7.7.3 | peg.105 | -
rxn12512: (R)-4'-Phosphopantothenate:L-cysteine ligase | ATP + L-Cysteine + 4-phosphopantothenate → PPi + AMP + (R)-4'-Phosphopantothenoyl-L-cysteine | cytosol | 6.3.2.5 | peg.338 | -